Glutathione metabolism in Lentilactobacillus kisonensis F0435
Subsystem of Lactobacillus kisonensis F0435 (Tjmoutinho/Lactobacillus), a genome-scale metabolic model of Lentilactobacillus kisonensis F0435. It holds 5 reactions and 7 genes.
The model file names no subsystems; reactions are grouped by the subsystem or pathway that their identifiers have in BiGG, VMH, KEGG or MetaCyc, so a group may be only a fragment of its pathway.

- H2O + Cys-Gly <=> Glycine + L-Cysteine in the cytosol. L-cysteinylglycine dipeptidase (EC 3.4.11.1, 3.4.11.2, 3.4.11.23), encoded by 797516_._3_._peg_._1080 or 797516_._3_._peg_._2190.
- ATP + Glycine + gamma-Glutamylcysteine => ADP + Phosphate + GSH + H+ in the cytosol. gamma-L-Glutamyl-L-cysteine:glycine ligase (ADP-forming) (EC 6.3.2.3), encoded by 797516_._3_._peg_._2996.
- H2O2 + 2 GSH => 2 H2O + Oxidized glutathione in the cytosol. Glutathione:hydrogen-peroxide oxidoreductase (EC 1.11.1.9), encoded by 797516_._3_._peg_._2306 or 797516_._3_._peg_._2306.
- 2 GSH + H2S2O3 <=> H+ + Sulfite + Oxidized glutathione + H2S in the cytosol. Thiosulfate:thiol sulfurtransferase (EC 2.8.1.3), encoded by 797516_._3_._peg_._265.
- ATP + L-Glutamate + L-Cysteine => ADP + Phosphate + H+ + gamma-Glutamylcysteine in the cytosol. L-Glutamate:L-cysteine gamma-ligase (ADP-forming) (EC 6.3.2.2), encoded by (797516_._3_._peg_._2833 or 797516_._3_._peg_._2997) or 797516_._3_._peg_._2996.